Path2Models BMID000000141844: Propanoate metabolism
Organism: Thermovibrio ammonificans (strain DSM 15698 / JCM 12110 / HB-1)
6 reactions and 11 genes.
The model assigns no subsystems; reactions are grouped by the KEGG pathway of their KEGG reaction, so a group may be only a fragment of its pathway. Arrows are two-way because the pipeline did not curate directions.

reaction | equation | compartment | EC | gene rule | PMID
Acetyl-CoA:carbon-dioxide ligase (ADP-forming) | H(+) + malonyl-CoA(5-) + ADP + phosphate <=> acetyl-CoA(4-) + ATP + bicarbonate | intracellular | 6.4.1.2 | Theam_0221 or Theam_0222 or Theam_0308 or Theam_1503 | -
Propionyladenylate:CoA propionyltransferase | H(+) + AMP + propionyl-CoA(4-) <=> CoA + propanoyl-AMP(1-) | intracellular | 6.2.1.1, 6.2.1.17 | Theam_0548 | -
ATP:propanoate adenylyltransferase | H(+) + ATP + propionate <=> diphosphate(3-) + propanoyl-AMP(1-) | intracellular | 2.8.3.1, 6.2.1.1, 6.2.1.17 | Theam_0548 | -
2-oxobutanoate:ferredoxin 2-oxidoreductase (CoA-propanoylating) | 2 H(+) + CO(2) + 2 reduced ferredoxin + propionyl-CoA(4-) <=> CoA + 2-oxobutanoate + 2 oxidized ferredoxin | intracellular | 1.2.7.1, 1.2.7.2 | Theam_1392 or Theam_1393 or Theam_1394 or Theam_1395 | -
Succinate:CoA ligase (ADP-forming) | ADP + phosphate + succinyl-CoA(5-) <=> CoA + succinate(2-) + ATP | intracellular | 6.2.1.4, 6.2.1.5 | Theam_1408 or Theam_1409 | -
Succinate:CoA ligase (GDP-forming) | H(+) + CoA + succinate(2-) + GTP <=> GDP(2-) + phosphate + succinyl-CoA(5-) | intracellular | 6.2.1.4 | Theam_1408 or Theam_1409 | -